One subsystem of GCF_964249565.1 (pascalaldo/bigg_models_data), a genome-scale metabolic model of an organism or community that the file does not name: 12 reactions and 19 genes.
The model file names no subsystems; reactions are grouped by the subsystem or pathway that their identifiers have in BiGG, VMH, KEGG or MetaCyc, so a group may be only a fragment of its pathway.

- ADP [cytosol] + 4 H+ [periplasm] + Phosphate [cytosol] <-> ATP [cytosol] + H2O [cytosol] + 3 H+ [cytosol]. ATP synthase (four protons for one ATP) (periplasm) (EC 3.6.3.14), encoded by CLOINNGCF_964249565_17055 or (CLOINNGCF_964249565_17050 and CLOINNGCF_964249565_17055). MetaNetX MNXR96136.
- ATP [cytosol] + Calcium [extracellular space] + H2O [cytosol] -> ADP [cytosol] + Calcium [cytosol] + H+ [cytosol] + Phosphate [cytosol]. Calcium transport via ABC system (EC 3.6.3.8), encoded by CLOINNGCF_964249565_09580 or CLOINNGCF_964249565_19740. Rhea 18105, 18106; MetaNetX MNXR96434.
- 2-Demethylmenaquinol 8 [cytosol] + Dimethyl sulfoxide [periplasm] -> 2-Demethylmenaquinone 8 [cytosol] + Dimethyl sulfide [periplasm] + H2O [periplasm]. Dimethyl sulfoxide reductase (Demethylmenaquinol 8) (periplasm), encoded by CLOINNGCF_964249565_09340. MetaNetX MNXR97532.
- L-Lactate + Ubiquinone-8 -> Pyruvate + Ubiquinol-8 in the cytosol. L-Lactate dehydrogenase (ubiquinone) (EC 1.1.2.3), encoded by CLOINNGCF_964249565_16630. MetaNetX MNXR101273.
- 2 H+ [cytosol] + Nitrate [cytosol] + Ubiquinol-8 [cytosol] -> H2O [cytosol] + 2 H+ [extracellular space] + Nitrite [cytosol] + Ubiquinone-8 [cytosol]. Nitrate reductase (Ubiquinol-8), no gene assigned. Rhea 29147, 29148; MetaNetX MNXR101986.
- 5 H+ + 3 Nicotinamide adenine dinucleotide - reduced + Nitrite -> 2 H2O + 3 Nicotinamide adenine dinucleotide + Ammonium in the cytosol. Nitrite Reductase (NADH) (EC 1.7.1.15, 1.7.1.4), encoded by CLOINNGCF_964249565_01790 or CLOINNGCF_964249565_06740. Rhea 24628, 24629; KEGG R00787; MetaNetX MNXR102062.
- Ubiquinol-8 [cytosol] + Tetrathionate [periplasm] -> 2 H+ [periplasm] + Ubiquinone-8 [cytosol] + 2 Thiosulfate [periplasm]. Tetrathionate Dehydrogenase ubiquinone 8  periplasm, no gene assigned. MetaNetX MNXR104781.
- H+ + Nicotinamide adenine dinucleotide phosphate - reduced + Oxidized thioredoxin -> Nicotinamide adenine dinucleotide phosphate + Reduced thioredoxin in the cytosol. Thioredoxin reductase (NADPH) (EC 1.6.4.5, 1.8.1.9), encoded by CLOINNGCF_964249565_02935 or CLOINNGCF_964249565_02940 or CLOINNGCF_964249565_05155 or CLOINNGCF_964249565_05160 or CLOINNGCF_964249565_07325 or CLOINNGCF_964249565_09150 or CLOINNGCF_964249565_12765 or CLOINNGCF_964249565_18010 or CLOINNGCF_964249565_18210. KEGG R02016; MetaNetX MNXR104766.
- 2 H+ [cytosol] + Menaquinol 8 [cytosol] + 0.5 O2 [cytosol] -> H2O [cytosol] + 2 H+ [periplasm] + Menaquinone 8 [cytosol]. Cytochrome oxidase bd (menaquinol-8: 2 protons) (periplasm), encoded by CLOINNGCF_964249565_16785. MetaNetX MNXR97032.
- H+ + Menaquinone 8 + Nicotinamide adenine dinucleotide phosphate - reduced -> Menaquinol 8 + Nicotinamide adenine dinucleotide phosphate in the cytosol. NADPH Quinone Reductase (Menaquinone-8), encoded by CLOINNGCF_964249565_07725. Rhea 29115, 29116; MetaNetX MNXR101892.
- Dimethyl sulfoxide [periplasm] + Menaquinol 8 [cytosol] -> Dimethyl sulfide [periplasm] + H2O [periplasm] + Menaquinone 8 [cytosol]. Dimethyl sulfoxide reductase (Menaquinol 8) (periplasm), encoded by CLOINNGCF_964249565_09340. MetaNetX MNXR97530.
- Menaquinol 8 + 2 O2 -> 2 H+ + Menaquinone 8 + 2 Superoxide anion in the cytosol. Quinol monooxygenase (menaquinol 8), no gene assigned. Rhea 29183, 29184; MetaNetX MNXR103393.

Subsystem: Oxidative Phosphorylation